Transport in Klebsiella pneumoniae strain KP12796
Subsystem of iYL1228 strain model KP12796, a genome-scale metabolic model of Klebsiella pneumoniae strain KP12796. It holds 19 reactions and 3 genes.

1. Acetaldehyde reversible transport (periplasm)
   Acetaldehyde [periplasm] <=> Acetaldehyde [cytosol]
   Genes: KPN_SPONT

2. Arabinose modified core oligosaccharide lipid A transport via vector (periplasm to extracellular)
   4-Amino-4-deoxy-L-arabinose modified core oligosaccharide lipid A [periplasm] => 4-Amino-4-deoxy-L-arabinose modified core oligosaccharide lipid A [extracellular space]

3. Acetate reversible transport via proton symport (periplasm)
   Acetate [periplasm] + H+ [periplasm] <=> Acetate [cytosol] + H+ [cytosol]

4. Citrate transport via acetate antiport
   Acetate [cytosol] + Citrate [extracellular space] => Acetate [extracellular space] + Citrate [cytosol]
   Genes: KPN_00055

5. R R  butanediol transport
   R R 2 3 Butanediol C4H10O2 [cytosol] <=> R R 2 3 Butanediol C4H10O2 [extracellular space]

6. Cellobiose transport via ATP transporter
   ATP C10H12N5O13P3 [cytosol] + Cellobiose [extracellular space] + H2O [cytosol] => ADP C10H12N5O10P2 [cytosol] + Cellobiose [cytosol] + H+ [cytosol] + Phosphate [cytosol]

7. CO2 transporter via diffusion (periplasm)
   CO2 [periplasm] <=> CO2 [cytosol]
   Genes: KPN_SPONT

8. Cyanide sulfurtransferase (periplasmic), EC 2.8.1.1
   Hydrogen cyanide + Thiosulfate => H+ + Sulfite + Thiocyanate  (periplasm)
   Genes: ynjE

9. L-cysteine uptake via ABC system (periplasm), EC 3.6.3.21
   ATP C10H12N5O13P3 [cytosol] + L-Cysteine [periplasm] + H2O [cytosol] => ADP C10H12N5O10P2 [cytosol] + L-Cysteine [cytosol] + H+ [cytosol] + Phosphate [cytosol]

10. Diacetyl transport out via proton antiport
   Diacetyl C4H6O2 [cytosol] + H+ [extracellular space] => Diacetyl C4H6O2 [extracellular space] + H+ [cytosol]

11. Ethanol reversible transport via proton symport (periplasm)
   Ethanol [periplasm] + H+ [periplasm] <=> Ethanol [cytosol] + H+ [cytosol]

12. Iron (III) transport via ABC system (periplasm to cytoplasm), EC 3.6.3.30
   ATP C10H12N5O13P3 [cytosol] + Iron (Fe3+) [periplasm] + H2O [cytosol] => ADP C10H12N5O10P2 [cytosol] + Iron (Fe3+) [cytosol] + H+ [cytosol] + Phosphate [cytosol]

13. Hydrogen transport diffusion (periplasm)
   Hydrogen [periplasm] <=> Hydrogen [cytosol]
   Genes: KPN_SPONT

14. Inositol transport in via proton symport
   H+ [extracellular space] + Myo-Inositol [extracellular space] <=> H+ [cytosol] + Myo-Inositol [cytosol]

15. NMN transport via NMN glycohydrolase (periplasm), EC 3.2.2.14
   H2O [cytosol] + NMN C11H14N2O8P [periplasm] => H+ [cytosol] + Nicotinamide [cytosol] + Alpha-D-Ribose 5-phosphate [cytosol]

16. O2 transport via diffusion (periplasm)
   O2 [periplasm] <=> O2 [cytosol]
   Genes: KPN_SPONT

17. Phenylacetaldehyde reversible transport via proton symport (periplasm)
   H+ [periplasm] + Phenylacetaldehyde [periplasm] <=> H+ [cytosol] + Phenylacetaldehyde [cytosol]

18. Pyruvate reversible transport via proton symport (periplasm)
   H+ [periplasm] + Pyruvate [periplasm] <=> H+ [cytosol] + Pyruvate [cytosol]

19. Succinate transport out via proton antiport (periplasm)
   H+ [periplasm] + Succinate [cytosol] => H+ [cytosol] + Succinate [periplasm]